One subsystem of 306537.10 (emmamglass/ProbioticsAndWomensHealth), a genome-scale metabolic model of Corynebacterium jeikeium K411: 3 reactions and 4 genes.
The model file names no subsystems; reactions are grouped by the subsystem or pathway that their identifiers have in BiGG, VMH, KEGG or MetaCyc, so a group may be only a fragment of its pathway.
Identifiers like cif:AL515_11345 are KEGG genes, often of other species, which seem to stand in for this genome's matching genes.

1. 3,4-Dihydroxyphenylglycolaldehyde Reductase, EC 1.1.1.1
   3,4-Dihydroxymandelaldehyde + NADH + H+ <-> 3,4-Dihydroxyphenylethyleneglycol + NAD  (cytosol)
   Genes: cif:AL515_11345

2. 3,4-Dihydroxy-L-Phenylalanine:Oxygen 4,5-Oxidoreductase (Recyclizing), EC 1.13.11.-, 1.13.11.29
   L-Dopa + O2 -> 4-(L-Alanin-3-yl)-2-hydroxy-cis,cis-muconate 6-semialdehyde + H+  (cytosol)
   Genes: mtv:RVBD_0781

3. 3-Fumarylpyruvate Fumarylhydrolase, EC 3.7.1.-, 3.7.1.20, 3.7.1.5
   3-Fumarylpyruvate + H2O -> Pyruvate + H+ + Fumarate  (cytosol)
   Genes: psuu:Psuf_003770 or cjk:jk0312

Genes: cif:AL515_11345, mtv:RVBD_0781, psuu:Psuf_003770, cjk:jk0312

Subsystem: Tyrosine metabolism